Histidine metabolism in Waddlia chondrophila WSU 86-1044
Subsystem of KBase model GCF_000092785.1, a genome-scale metabolic model of Waddlia chondrophila WSU 86-1044. It holds 5 reactions and 4 genes.
The model file names no subsystems; reactions are grouped by the subsystem or pathway that their identifiers have in BiGG, VMH, KEGG or MetaCyc, so a group may be only a fragment of its pathway.

reaction | equation | compartment | EC | gene rule | PMID
L-histidine ammonia-lyase (urocanate-forming) | L-Histidine ⇌ NH3 + Urocanate | cytosol | 4.3.1.3 | WCW_RS05125 | -
4,5-Dihydro-4-oxo-5-imidazolepropanoate hydro-lyase | H+ + 4-Imidazolone-5-propanoate ⇌ H2O + Urocanate | cytosol | 4.2.1.49 | WCW_RS05120 | -
4-imidazolone-5-propanoate amidohydrolase | H2O + H+ + 4-Imidazolone-5-propanoate ⇌ N-Formimino-L-glutamate | cytosol | 3.5.2.7 | WCW_RS05115 | -
N-Formimino-L-glutamate formiminohydrolase | L-Glutamate + Formamide → H2O + N-Formimino-L-glutamate | cytosol | 3.5.3.8 | WCW_RS05110 | -
5-Formiminotetrahydrofolate:L-glutamate N-formiminotransferase | L-Glutamate + 5-Formiminotetrahydrofolate → Tetrahydrofolate + N-Formimino-L-glutamate | cytosol | 2.1.2.5 | - | -